3-hydroxyquinaldate biosynthesis in an organism or community that the file does not name
Subsystem of Generated from BioCyc Pathway/Genome Database (bernardnguyen/RetSynth), a genome-scale metabolic model of an organism or community that the file does not name. It holds 3 reactions and 2 genes.

1. RXN-17142, EC 2.6.1.-
   (R)-beta-hydroxy-L-kynurenine + 2-oxoglutarate => (3R)-4-(2-aminophenyl)-3-hydroxy-2,4-dioxobutanoate + L-glutamate  (CCO-CYTOSOL)
   Genes: G-44285

2. RXN-17151
   (3R)-4-(2-aminophenyl)-3-hydroxy-2,4-dioxobutanoate => 3-hydroxykynurenate + H2O  (CCO-CYTOSOL)

3. RXN-17143, EC 1.17.1.-
   3-hydroxykynurenate + NADPH + H+ => 3-hydroxyquinaldate + H2O + NADP+  (CCO-CYTOSOL)
   Genes: G-44286